Pathway: Arginine and proline metabolism - Corynebacterium pseudotuberculosis 316
KEGG pathway cpg00330
Organism: Corynebacterium pseudotuberculosis 316 (Prokaryotes > Bacteria > Actinomycetota > Corynebacterium)
Genes are placed on KEGG's reference pathway by orthology. The organism may not use every step.
Class: Metabolism > Amino acid metabolism

[Proline biosynthesis, glutamate => proline (module M00015, complete in this genome)]
(1) L-Glutamate => L-Glutamyl 5-phosphate. ATP + L-Glutamate <=> ADP + L-Glutamyl 5-phosphate (R00239, EC 2.7.2.11). Catalysed by glutamate 5-kinase: CP316_08065.
(2) L-Glutamyl 5-phosphate => L-Glutamate 5-semialdehyde. L-Glutamate 5-semialdehyde + Orthophosphate + NADP+ <=> L-Glutamyl 5-phosphate + NADPH + H+ (R03313, EC 1.2.1.41). Catalysed by glutamate-5-semialdehyde dehydrogenase: CP316_08045.
(3) L-Glutamate 5-semialdehyde <=> (S)-1-Pyrroline-5-carboxylate. L-Glutamate 5-semialdehyde <=> (S)-1-Pyrroline-5-carboxylate + H2O (R03314). Non-enzymatic.
(4) (S)-1-Pyrroline-5-carboxylate <=> L-Proline. L-Proline + NADP+ <=> (S)-1-Pyrroline-5-carboxylate + NADPH + H+ (R01251, EC 1.5.1.2). Catalysed by pyrroline-5-carboxylate reductase: proC (CP316_01410).

[Further reactions]
  (S)-1-Pyrroline-5-carboxylate <=> L-Proline. L-Proline + NAD+ <=> (S)-1-Pyrroline-5-carboxylate + NADH + H+ (R01248, EC 1.5.1.2). Catalysed by pyrroline-5-carboxylate reductase: proC.
  L-1-Pyrroline-3-hydroxy-5-carboxylate => Hydroxyproline. Hydroxyproline + NAD+ <=> L-1-Pyrroline-3-hydroxy-5-carboxylate + NADH + H+ (R03291, EC 1.5.1.2). Catalysed by pyrroline-5-carboxylate reductase: proC.
  L-1-Pyrroline-3-hydroxy-5-carboxylate => Hydroxyproline. Hydroxyproline + NADP+ <=> L-1-Pyrroline-3-hydroxy-5-carboxylate + NADPH + H+ (R03293, EC 1.5.1.2). Catalysed by pyrroline-5-carboxylate reductase: proC.
  Peptide => L-Proline. Peptide + H2O <=> L-Proline + Peptide (R00135, EC 3.4.11.5). Catalysed by proline iminopeptidase: pip (CP316_03630).

[Modules complete in this genome]
  Proline biosynthesis, glutamate => proline (M00015)
